AGORA2 Escherichia coli KTE207: Citric acid cycle
Organism: Escherichia coli KTE207
26 reactions and 46 genes.

- Citrate <=> cis-Aconitate + H2O in the cytosol. aconitase (half-reaction A, Citrate hydro-lyase) (EC 4.2.1.3), encoded by A15O_RS19225 or (A15O_RS12925 and A15O_RS12925). MetaNetX MNXR443.
- cis-Aconitate + H2O <=> Isocitrate in the cytosol. aconitase (half-reaction B, Isocitrate hydro-lyase) (EC 4.2.1.3), encoded by A15O_RS19225 or (A15O_RS12925 and A15O_RS12925). MetaNetX MNXR30609.
- Isocitrate + NAD+ => 2-Oxoglutarate + CO2 + NADH in the cytosol. isocitrate dehydrogenase NAD irreversible, no gene assigned.
- 2-Oxoglutarate + H+ + Thiamine diphosphate => 3-Carboxy-1-hydroxypropyl-ThPP + CO2 in the cytosol. 2-oxoglutarate dehydrogenase (EC 1.2.4.2), encoded by 1181753.3.1442_11.peg or 1181753.3.1443_12.peg or 1181753.3.213_11.peg or 1181753.3.214_12.peg or 1181753.3.215_13.peg or 1181753.3.828_13.peg. MetaNetX MNXR70375.
- 3-Carboxy-1-hydroxypropyl-ThPP + lipoamide <=> S-Succinyldihydrolipoamide + Thiamine diphosphate in the cytosol. 3-Carboxy-1-hydroxypropyl-ThPP:lipoamide (EC 1.2.4.2), encoded by 1181753.3.1442_11.peg or 1181753.3.1443_12.peg or 1181753.3.213_11.peg or 1181753.3.214_12.peg or 1181753.3.215_13.peg or 1181753.3.828_13.peg. MetaNetX MNXR79613.
- Isocitrate + NADP+ => 2-Oxoglutarate + CO2 + NADPH in the cytosol. Isocitrate Dehydrogenase (NADP) (EC 1.1.1.42), encoded by 1181753.3.1950_7.peg or 1181753.3.2010_7.peg.
- Isocitrate => glyoxylate + Succinate in the cytosol. Isocitrate lyase (EC 4.1.3.1), encoded by 1181753.3.162_41.peg. MetaNetX MNXR31733.
- FAD + Succinate => FADH2 + Fumarate in the cytosol. succinate dehydrogenase, no gene assigned.
- Fumarate + Menaquinol 8 => Menaquinone 8 + Succinate in the cytosol. fumarate reductase (EC 1.3.99.1), encoded by 1181753.3.444_26.peg or 1181753.3.445_24.peg. MetaNetX MNXR26704.
- L-malate + Menaquinone 8 => Menaquinol 8 + Oxaloacetate in the cytosol. Malate dehydrogenase (menaquinone 8 as acceptor) (EC 1.1.5.4), encoded by 1181753.3.3068_40.peg. MetaNetX MNXR26688.
- L-malate + NAD+ <=> H+ + NADH + Oxaloacetate in the cytosol. Malate Dehydrogenase (EC 1.1.1.299, 1.1.1.37), encoded by 1181753.3.1514_38.peg or 1181753.3.219_38.peg or 1181753.3.3985_38.peg or 1181753.3.4200_38.peg. Rhea 21435; KEGG R00342; MetaNetX MNXR101439.
- ITP(3-) + Oxaloacetate => CO2 + IDP(3-) + Phosphoenolpyruvate in the cytosol. ITP oxaloacetate carboxy lyase adding ITP phosphoenolpyruvate forming, irreversible, encoded by A15O_RS01155.
- Citrate + CoA + H+ <=> Acetyl-CoA + H2O + Oxaloacetate in the cytosol. Oxaloacetate synthase, reversible (EC 2.3.3.1, 2.3.3.3, 4.1.3.7), encoded by 1181753.3.1436.peg. MetaNetX MNXR1298.
- ATP + Oxaloacetate => ADP + CO2 + Phosphoenolpyruvate in the cytosol. phosphoenolpyruvate carboxykinase (EC 4.1.1.49), encoded by A15O_RS02360.
- Menaquinone 8 + Succinate => Fumarate + Menaquinol 8 in the cytosol. succinate dehydrogenase (irreversible) (menaquinone8), encoded by 1181753.3.1438_29.peg or 1181753.3.1439_33.peg.
- 2-Demethylmenaquinol 8 + Fumarate => 2-Demethylmenaquinone 8 + Succinate in the cytosol. fumarate reductase (EC 1.3.99.1), encoded by 1181753.3.444_26.peg or 1181753.3.445_24.peg. MetaNetX MNXR69006.
- Ubiquinone-8 + Succinate => Fumarate + Ubiquinol-8 in the cytosol. succinate dehydrogenase (irreversible) (EC 1.3.5.2), encoded by 1181753.3.1438_29.peg or 1181753.3.1439_33.peg. MetaNetX MNXR69008.
- Fumarate + Ubiquinol-8 => Ubiquinone-8 + Succinate in the cytosol. fumarate reductase (EC 1.3.99.1), no gene assigned.
- ATP + CoA + Succinate <=> ADP + phosphate + Succinyl-CoA in the cytosol. succinyl-CoA synthetase (ADP-forming) (EC 6.2.1.5), encoded by 1181753.3.1444_21.peg or 1181753.3.1445_20.peg or 1181753.3.216_21.peg or 1181753.3.217_20.peg. MetaNetX MNXR4958.
- dihydrolipoamide + Succinyl-CoA => S-Succinyldihydrolipoamide + CoA in the cytosol. succinyl-CoA:enzyme N6-(dihydrolipoyl)lysine S-succinyltransferase, irreversible, encoded by 1181753.3.1442_11.peg or 1181753.3.1443_12.peg or 1181753.3.213_11.peg or 1181753.3.214_12.peg or 1181753.3.215_13.peg or 1181753.3.828_13.peg.
- Fumarate + H2O <=> L-malate in the cytosol. Fumarase (EC 4.2.1.2), encoded by 1181753.3.2403_36.peg or 1181753.3.2404_34.peg or 1181753.3.304_35.peg or 1181753.3.430_36.peg. Rhea 12463; KEGG R01082; MetaNetX MNXR99705.
- FAD + L-malate => FADH2 + Oxaloacetate in the cytosol. (S)-Malate:FAD oxidoreductase, irreversible, encoded by WP_000758048.1 or A15O_RS08510.
- L-malate + Ubiquinone-8 => Oxaloacetate + Ubiquinol-8 in the cytosol. Malate dehydrogenase (ubiquinone 8 as acceptor) (EC 1.1.5.4), encoded by 1181753.3.3068_40.peg. MetaNetX MNXR69427.
- L-malate + NAD+ => CO2 + NADH + Pyruvate in the cytosol. malic enzyme (NAD) (EC 1.1.1.38), encoded by WP_000433464.1 or A15O_RS12220. MetaNetX MNXR3470.
- Citrate => Acetate + Oxaloacetate in the cytosol. Citrate Lyase (EC 4.1.3.6), encoded by A15O_RS16720 or A15O_RS16725 or A15O_RS16715. Rhea 10763; KEGG R00362; MetaNetX MNXR96731.
- FADH2 + Ubiquinone-8 <=> FAD + Ubiquinol-8 in the cytosol. succinate dehyrdogenase (EC 1.3.99.1), encoded by ((A15O_RS16265 or WP_000775540.1 or A15O_RS20780 or A15O_RS21030) and (A15O_RS21035 or A15O_RS16260)) or A15O_RS16275 or A15O_RS16270. MetaNetX MNXR84240.